p-thermo_repair (HaijiaoShi/BIM): 00430 - Taurine and hypotaurine metabolism
Organism: an organism or community that the file does not name
5 reactions and 9 genes.

reaction | equation | compartment | EC | gene rule | PMID
acetyl-CoA:phosphate acetyltransferase | Acetyl-CoA + H+ + Orthophosphate -> Acetyl phosphate + CoA | cytosol | 2.3.1.8 | RTMO04839 | -
ATP:acetate phosphotransferase | Acetyl phosphate + ADP -> Acetate + ATP + H+ | cytosol | 2.7.2.15, 2.7.2.1 | RTMO00945 | -
L-glutamate:NAD+ oxidoreductase (deaminating) | L-Glutamate + H2O + NAD+ -> 2-Oxoglutarate + H+ + NADH + Ammonium | cytosol | 1.4.1.2, 1.4.1.3 | RTMO00422 or RTMO02528 | -
L-alanine:NAD+ oxidoreductase (deaminating) | L-Alanine + H2O + NAD+ -> H+ + NADH + Ammonium + Pyruvate | cytosol | 1.4.1.1 | RTMO02817 or RTMO03185 | -
L-aspartate 1-carboxy-lyase (beta-alanine-forming) | L-Aspartate + H+ -> beta-Alanine + CO2 | cytosol | 4.1.1.15, 4.1.1.11 | RTMO03562 or RTMO04306 or RTMO03561 | -